One subsystem of iEcolC_1368 (pascalaldo/bigg_models_data), a genome-scale metabolic model of an organism or community that the file does not name: 38 reactions and 29 genes.
The model file names no subsystems; reactions are grouped by the subsystem or pathway that their identifiers have in BiGG, VMH, KEGG or MetaCyc, so a group may be only a fragment of its pathway.

- D-Alanyl-D-alanine + H2O => 2 D-Alanine in the cytosol. D-alanine-D-alanine dipeptidase (EC 3.4.13.22), encoded by EcolC_2169.
- H2O + two disacharide linked murein units, tripeptide crosslinked tetrapeptide (A2pm->D-ala) (middle of chain) => two linked disacharide tetrapeptide and tripeptide murein units (uncrosslinked, middle of chain) in the periplasm. murein D,D-endopeptidase (murein3px4p) (periplasm), encoded by EcolC_0518 or EcolC_1324 or EcolC_1513.
- two linked disacharide tetrapeptide and tripeptide murein units (uncrosslinked, middle of chain) => N-Acetyl-D-glucosamine(anhydrous)N-Acetylmuramyl-tripeptide + N-Acetyl-D-glucosamine(anhydrous)N-Acetylmuramyl-tetrapeptide in the periplasm. murein lytic transglycosylase (murein4p3p) (periplasm), encoded by EcolC_2432 or EcolC_1119 or EcolC_0751 or EcolC_3664 or EcolC_0899 or EcolC_1011.
- N-Acetyl-D-glucosamine(anhydrous)N-Acetylmuramyl-tripeptide + H2O => L-alanine-D-glutamate-meso-2,6-diaminoheptanedioate + N-Acetyl-D-glucosamine(anhydrous)N-Acetylmuramic acid in the periplasm. N-Acetyl-D-glucosamine(anhydrous)N-Acetylmuramyl-tripeptide amidase (periplasm), encoded by EcolC_1244 or EcolC_0898 or EcolC_3844.
- L-alanine-D-glutamate-meso-2,6-diaminoheptanedioate [periplasm] + ATP [cytosol] + H2O [cytosol] => L-alanine-D-glutamate-meso-2,6-diaminoheptanedioate [cytosol] + ADP [cytosol] + H+ [cytosol] + Phosphate [cytosol]. tripeptide (LalaDgluMdap) transport via ABC system (periplasm), encoded by EcolC_2295 and EcolC_2384 and EcolC_2383 and EcolC_2382 and EcolC_2381.
- L-alanine-D-glutamate-meso-2,6-diaminoheptanedioate + H2O => meso-2,6-Diaminoheptanedioate + L-alanine-D-glutamate in the cytosol. L-alanyl-gamma-D-glutamyl-meso-diaminopimelate hydrolase, encoded by EcolC_2299.
- L-alanine-D-glutamate <=> L-alanine-L-glutamate in the cytosol. L-alanyl-gamma-glutamate epimerase (EC 5.1.1.20), encoded by EcolC_2300.
- L-alanine-L-glutamate + H2O => L-Alanine + L-Glutamate in the cytosol. L-alanyl-gamma-L-glutamate peptidase (EC 3.4.13.18), encoded by EcolC_3344.
- L-alanine-D-glutamate-meso-2,6-diaminoheptanedioate + ATP + UDP-N-acetylmuramate => ADP + H+ + Phosphate + UDP-N-acetylmuramoyl-L-alanyl-D-gamma-glutamyl-meso-2,6-diaminopimelate in the cytosol. UDP-N-acetylmuramate:L-alanyl-gamma-D-glutamyl-meso-diaminopimelate ligase, encoded by EcolC_3778.
- N-Acetyl-D-glucosamine(anhydrous)N-Acetylmuramic acid [periplasm] + H+ [periplasm] => N-Acetyl-D-glucosamine(anhydrous)N-Acetylmuramic acid [cytosol] + H+ [cytosol]. GlcNAc-anhMurNAc transport in via proton symport (periplasm), encoded by EcolC_3200.
- N-Acetyl-D-glucosamine(anhydrous)N-Acetylmuramic acid + H2O => N-Acetyl-D-glucosamine + 1,6-anhydrous-N-Acetylmuramate in the cytosol. N-Acetyl-D-glucosamine(anhydrous)N-Acetylmuramyl beta -1,4-N-acetylglucosaminidase, encoded by EcolC_2494.
- N-Acetyl-D-glucosamine + ATP => N-Acetyl-D-glucosamine 6-phosphate + ADP + H+ in the cytosol. N-acetylglucosamine kinase (EC 2.7.1.59), encoded by EcolC_2482.
- 1,6-anhydrous-N-Acetylmuramate + ATP + H2O => N-acetylmuramate 6-phosphate + ADP + H+ in the cytosol. 1,6-anhydrous-N-Acetylmuramate kinase, encoded by EcolC_1989.
- N-Acetyl-D-glucosamine(anhydrous)N-Acetylmuramyl-tripeptide [periplasm] + H+ [periplasm] => N-Acetyl-D-glucosamine(anhydrous)N-Acetylmuramyl-tripeptide [cytosol] + H+ [cytosol]. GlcNAc-anhMurNAc tripeptide transport in via proton symport (periplasm), encoded by EcolC_3200.
- N-Acetyl-D-glucosamine(anhydrous)N-Acetylmuramyl-tripeptide + H2O => L-alanine-D-glutamate-meso-2,6-diaminoheptanedioate + N-Acetyl-D-glucosamine(anhydrous)N-Acetylmuramic acid in the cytosol. N-Acetyl-D-glucosamine(anhydrous)N-Acetylmuramyl-tripeptide amidase, encoded by EcolC_3549.
- N-Acetyl-D-glucosamine(anhydrous)N-Acetylmuramyl-tripeptide + H2O => N-Acetyl-D-glucosamine + 1,6-anhydrous-N-Acetylmuramyl-tripeptide in the cytosol. N-Acetyl-D-glucosamine(anhydrous)N-Acetylmuramyl-tripeptide beta -1,4-N-acetylglucosaminidase, encoded by EcolC_2494.
- 1,6-anhydrous-N-Acetylmuramyl-tripeptide + H2O => L-alanine-D-glutamate-meso-2,6-diaminoheptanedioate + 1,6-anhydrous-N-Acetylmuramate in the cytosol. anhydrous-N-Acetylmuramyl-tripeptide amidase, encoded by EcolC_3549.
- N-Acetyl-D-glucosamine(anhydrous)N-Acetylmuramyl-tetrapeptide + H2O => L-alanine-D-glutamate-meso-2,6-diaminoheptanedioate-D-alanine + N-Acetyl-D-glucosamine(anhydrous)N-Acetylmuramic acid in the periplasm. N-Acetyl-D-glucosamine(anhydrous)N-Acetylmuramyl-tetrapeptide amidase (periplasm), encoded by EcolC_1244 or EcolC_0898 or EcolC_3844.
- L-alanine-D-glutamate-meso-2,6-diaminoheptanedioate-D-alanine + H2O => L-alanine-D-glutamate-meso-2,6-diaminoheptanedioate + D-Alanine in the periplasm. tetrapeptide L,D-carboxypeptidase (periplasm), no gene assigned.
- L-alanine-D-glutamate-meso-2,6-diaminoheptanedioate-D-alanine [periplasm] + ATP [cytosol] + H2O [cytosol] => L-alanine-D-glutamate-meso-2,6-diaminoheptanedioate-D-alanine [cytosol] + ADP [cytosol] + H+ [cytosol] + Phosphate [cytosol]. tetrapeptide (LalaDgluMdapDala) transport via ABC system (periplasm), encoded by EcolC_2385 and EcolC_2384 and EcolC_2383 and EcolC_2382 and EcolC_2381.
- L-alanine-D-glutamate-meso-2,6-diaminoheptanedioate-D-alanine + H2O => L-alanine-D-glutamate-meso-2,6-diaminoheptanedioate + D-Alanine in the cytosol. tetrapeptide L,D-carboxypeptidase, encoded by EcolC_2433.
- L-alanine-D-glutamate-meso-2,6-diaminoheptanedioate-D-alanine + ATP + UDP-N-acetylmuramate => ADP + H+ + Phosphate + UDP-N-acetylmuramoyl-L-alanyl-D-gamma-glutamyl-meso-2,6-diaminopimelate-D-alanine in the cytosol. UDP-N-acetylmuramate:L-alanyl-gamma-D-glutamyl-meso-diaminopimelate-D-alanine ligase, encoded by EcolC_3778.
- H2O + UDP-N-acetylmuramoyl-L-alanyl-D-gamma-glutamyl-meso-2,6-diaminopimelate-D-alanine => D-Alanine + UDP-N-acetylmuramoyl-L-alanyl-D-gamma-glutamyl-meso-2,6-diaminopimelate in the cytosol. UDP-N-acetylmuramoyl-L-alanyl-D-gamma-glutamyl-meso-2,6-diaminopimelate-D-alanine L,D-carboxypeptidase, encoded by EcolC_2433.
- N-Acetyl-D-glucosamine(anhydrous)N-Acetylmuramyl-tetrapeptide + H2O => D-Alanine + N-Acetyl-D-glucosamine(anhydrous)N-Acetylmuramyl-tripeptide in the periplasm. N-Acetyl-D-glucosamine(anhydrous)N-Acetylmuramyl-tetrapeptide L,D-carboxypeptidase (periplasmic), no gene assigned.
- N-Acetyl-D-glucosamine(anhydrous)N-Acetylmuramyl-tetrapeptide [periplasm] + H+ [periplasm] => N-Acetyl-D-glucosamine(anhydrous)N-Acetylmuramyl-tetrapeptide [cytosol] + H+ [cytosol]. GlcNAc-anhMurNAc tetrapeptide transport in via proton symport (periplasm), encoded by EcolC_3200.
- N-Acetyl-D-glucosamine(anhydrous)N-Acetylmuramyl-tetrapeptide + H2O => L-alanine-D-glutamate-meso-2,6-diaminoheptanedioate-D-alanine + N-Acetyl-D-glucosamine(anhydrous)N-Acetylmuramic acid in the cytosol. N-Acetyl-D-glucosamine(anhydrous)N-Acetylmuramyl-tetrapeptide amidase, encoded by EcolC_3549.
- N-Acetyl-D-glucosamine(anhydrous)N-Acetylmuramyl-tetrapeptide + H2O => D-Alanine + N-Acetyl-D-glucosamine(anhydrous)N-Acetylmuramyl-tripeptide in the cytosol. N-Acetyl-D-glucosamine(anhydrous)N-Acetylmuramyl-tetrapeptide L,D-carboxypeptidase, encoded by EcolC_2433.
- N-Acetyl-D-glucosamine(anhydrous)N-Acetylmuramyl-tetrapeptide + H2O => N-Acetyl-D-glucosamine + 1,6-anhydrous-N-Acetylmuramyl-tetrapeptide in the cytosol. N-Acetyl-D-glucosamine(anhydrous)N-Acetylmuramyl-tetrapeptide beta -1,4-N-acetylglucosaminidase, encoded by EcolC_2494.
- 1,6-anhydrous-N-Acetylmuramyl-tetrapeptide + H2O => L-alanine-D-glutamate-meso-2,6-diaminoheptanedioate-D-alanine + 1,6-anhydrous-N-Acetylmuramate in the cytosol. anhydrous-N-Acetylmuramyl-tetrapeptide amidase, encoded by EcolC_3549.
- 1,6-anhydrous-N-Acetylmuramyl-tetrapeptide + H2O => D-Alanine + 1,6-anhydrous-N-Acetylmuramyl-tripeptide in the cytosol. anhydrous-N-Acetylmuramyl-tetrapeptide L,D-carboxypeptidase, encoded by EcolC_2433.
- H2O + two disacharide linked murein units, pentapeptide crosslinked tetrapeptide (A2pm->D-ala) (middle of chain) => two linked disacharide pentapeptide and tetrapeptide murein units (uncrosslinked, middle of chain) in the periplasm. murein D,D-endopeptidase (murein5px4p) (periplasm), encoded by EcolC_0518 or EcolC_1324 or EcolC_1513.
- H2O + three disacharide linked murein units (tetrapeptide crosslinked tetrapeptide (A2pm->D-ala) & tetrapeptide corsslinked tetrapeptide (A2pm->D-ala)) (middle of chain) => three disacharide linked murein units (tetrapeptide crosslinked tetrapeptide (A2pm->D-ala), one uncrosslinked tetrapaptide) (middle of chain) in the periplasm. murein D,D-endopeptidase (murein4px4px4p) (periplasm), encoded by EcolC_0518 or EcolC_1324 or EcolC_1513.
- three disacharide linked murein units (tetrapeptide crosslinked tetrapeptide (A2pm->D-ala), one uncrosslinked tetrapaptide) (middle of chain) => N-Acetyl-D-glucosamine(anhydrous)N-Acetylmuramyl-tetrapeptide + two disacharide linked murein units, tetrapeptide corsslinked tetrapeptide (A2pm->D-ala) (middle of chain) in the periplasm. murein lytic transglycosylase (murein4px4p4p) (periplasm), encoded by EcolC_1011 or EcolC_2432 or EcolC_0751 or EcolC_1119 or EcolC_3664 or EcolC_0899.
- H2O + two disacharide linked murein units, tetrapeptide corsslinked tetrapeptide (A2pm->D-ala) (middle of chain) => two linked disacharide tetrapeptide murein units (uncrosslinked, middle of chain) in the periplasm. murein D,D-endopeptidase (murein4px4p) (periplasm), encoded by EcolC_0518 or EcolC_1324 or EcolC_1513.
- two linked disacharide tetrapeptide murein units (uncrosslinked, middle of chain) => 2 N-Acetyl-D-glucosamine(anhydrous)N-Acetylmuramyl-tetrapeptide in the periplasm. murein lytic transglycosylase (murein4p4p) (periplasm), encoded by EcolC_1119 or EcolC_0751 or EcolC_3664 or EcolC_0899 or EcolC_1011 or EcolC_2432.
- H2O + two disacharide linked murein units, tripeptide crosslinked tripeptide (A2pm->A2pm) (middle of chain) => two linked disacharide tripeptide murein units (uncrosslinked, middle of chain) in the periplasm. murein L,D-endopeptidase (murein3px3p) (periplasm), no gene assigned.
- two linked disacharide tripeptide murein units (uncrosslinked, middle of chain) => 2 N-Acetyl-D-glucosamine(anhydrous)N-Acetylmuramyl-tripeptide in the periplasm. murein lytic transglycosylase (murein3p3p) (periplasm), encoded by EcolC_2432 or EcolC_0751 or EcolC_1119 or EcolC_3664 or EcolC_0899 or EcolC_1011.
- H2O + two disacharide linked murein units, pentapeptide corsslinked tripeptide (A2pm->A2pm) (middle of chain) => two linked disacharide pentapeptide and tripeptide murein units (uncrosslinked, middle of chain) in the periplasm. murein L,D-endopeptidase (murein5px3p) (periplasm), no gene assigned.

Genes: EcolC_2295, EcolC_2384, EcolC_2383, EcolC_2382, EcolC_2381, EcolC_2433, EcolC_2385, EcolC_2482, EcolC_3549, EcolC_1244, EcolC_0898, EcolC_3844, EcolC_2494, EcolC_3200, EcolC_2169, EcolC_2300, EcolC_1989, EcolC_2299, EcolC_3344, EcolC_0518, EcolC_1324, EcolC_1513, EcolC_1119, EcolC_0751, EcolC_3664, EcolC_0899, EcolC_1011, EcolC_2432, EcolC_3778

Subsystem: Murein Recycling